One subsystem of R_gnavus (DriesClose/Validation-PaRMMoSaHN), a genome-scale metabolic model of an organism or community that the file does not name: 7 reactions and 2 genes.

1. L-Cysteine hydrogen-sulfide-lyase (deaminating; pyruvate-forming), EC 4.4.1.1, 4.2.1.15
   H2O + L-Cysteine -> H+ + Pyruvate + NH3 + H2S  (cytosol)
   Genes: BPNJPA_09045 or BPNJPA_14750
   KEGG R00782; MetaNetX MNXR96994

2. L-Cystine L-Cysteine-lyase (deaminating), EC 4.4.1.1, 4.2.1.15
   H2O + L-Cystine <-> Pyruvate + NH3 + Thiocysteine  (cytosol)
   Genes: BPNJPA_09045 or BPNJPA_14750
   KEGG R02408; MetaNetX MNXR96943

3. Cystathionine L-homocysteine-lyase (deaminating), EC 4.4.1.13, 4.4.1.6, 4.4.1.8
   H2O + Cystathionine -> Pyruvate + NH3 + Homocysteine  (cytosol)
   Genes: BPNJPA_09045

4. Selenocystathionine L-homocysteine-lyase (deaminating), EC 4.4.1.13, 4.4.1.6, 4.4.1.8
   H2O + Selenocystathionine -> Pyruvate + NH3 + Selenohomocysteine  (cytosol)
   Genes: BPNJPA_09045
   KEGG R04941; MetaNetX MNXR104316

5. S-Alkyl-L-cysteine alkylthiol-lyase (deaminating), EC 4.4.1.13, 4.4.1.6, 4.4.1.8
   H2O + H+ + S-Alkyl-L-cysteine -> Pyruvate + NH3 + Alkyl thiol  (cytosol)
   Genes: BPNJPA_09045
   KEGG R02953; MetaNetX MNXR107849

6. RS-CH2-CH(NH3+)COO- thiol-lyase (deaminating), EC 4.4.1.13, 4.4.1.6, 4.4.1.8
   H2O + H+ + S-Aryl-L-cysteine -> Pyruvate + NH3 + RSH  (cytosol)
   Genes: BPNJPA_09045
   KEGG R03528; MetaNetX MNXR108231

7. L-cystathionine L-homocysteine-lyase (deaminating; pyruvate-forming), EC 4.4.1.13, 4.4.1.6, 4.4.1.8
   H2O + (2R)-2-azaniumyl-4-{[(2R)-2-azaniumyl-2-carboxylatoethyl]sulfanyl}butanoate -> Pyruvate + NH3 + Homocysteine  (cytosol)
   Genes: BPNJPA_09045

Genes: BPNJPA_09045, BPNJPA_14750

Subsystem: felinine and 3-methyl-3-sulfanylbutan-1-ol biosynthesis